KBase model GCF_000511405.1: Phenylalanine, tyrosine and tryptophan biosynthesis
Organism: Paenibacillus larvae subsp. larvae DSM 25430
19 reactions and 18 genes.
The model file names no subsystems; reactions are grouped by the subsystem or pathway that their identifiers have in BiGG, VMH, KEGG or MetaCyc, so a group may be only a fragment of its pathway.

1. ATP:shikimate 3-phosphotransferase, EC 2.7.1.71
   ATP + Shikimate <-> ADP + H+ + 3-phosphoshikimate  (cytosol)
   Genes: ERIC2_RS11055

2. Phosphoenolpyruvate:3-phosphoshikimate 5-O-(1-carboxyvinyl)-transferase, EC 2.5.1.19
   Phosphoenolpyruvate + 3-phosphoshikimate <-> Phosphate + 5-O--1-Carboxyvinyl-3-phosphoshikimate  (cytosol)
   Genes: ERIC2_RS11040

3. 5-O-(1-Carboxyvinyl)-3-phosphoshikimate phosphate-lyase (chorismate-forming), EC 4.2.3.5
   5-O--1-Carboxyvinyl-3-phosphoshikimate -> Phosphate + Chorismate  (cytosol)
   Genes: ERIC2_RS06555

4. Chorismate pyruvate-lyase (amino-accepting), EC 4.1.3.27
   L-Glutamine + Chorismate -> Pyruvate + L-Glutamate + H+ + Anthranilate  (cytosol)
   Genes: ERIC2_RS18875 and ERIC2_RS06575

5. N-(5-Phospho-D-ribosyl)anthranilate:pyrophosphate phosphoribosyl-transferase, EC 2.4.2.18
   Anthranilate + PRPP -> PPi + H+ + N-5-phosphoribosyl-anthranilate  (cytosol)
   Genes: ERIC2_RS06580

6. N-(5-Phospho-beta-D-ribosyl)anthranilate ketol-isomerase, EC 5.3.1.24
   N-5-phosphoribosyl-anthranilate <-> 1-(2-carboxyphenylamino)-1-deoxyribulose 5-phosphate  (cytosol)
   Genes: ERIC2_RS06590

7. 1-(2-Carboxyphenylamino)-1-deoxy-D-ribulose-5-phosphate carboxy-lyase(cyclizing), EC 4.1.1.48
   H+ + 1-(2-carboxyphenylamino)-1-deoxyribulose 5-phosphate -> H2O + CO2 + Indoleglycerol phosphate  (cytosol)
   Genes: ERIC2_RS06585

8. (1S,2R)-1-C-(indol-3-yl)glycerol 3-phosphate D-glyceraldehyde-3-phosphate-lyase, EC 4.1.2.8, 4.2.1.20
   Indoleglycerol phosphate <-> Glyceraldehyde3-phosphate + indol  (cytosol)
   Genes: ERIC2_RS06595 and ERIC2_RS06600

9. L-serine hydro-lyase (adding indole; L-tryptophan-forming), EC 4.2.1.122, 4.2.1.20
   L-Serine + indol -> H2O + L-Tryptophan  (cytosol)
   Genes: ERIC2_RS06595 and ERIC2_RS06600

10. Chorismate pyruvatemutase, EC 5.4.99.5
   Chorismate -> Prephenate  (cytosol)
   Genes: ERIC2_RS06565

11. Prephenate:NAD+ oxidoreductase(decarboxylating), EC 1.3.1.12
   NAD + Prephenate -> NADH + CO2 + p-hydroxyphenylpyruvate  (cytosol)
   Genes: ERIC2_RS06610

12. Prephenate:NADP+ oxidoreductase(decarboxylating), EC 1.3.1.13
   NADP + Prephenate -> NADPH + CO2 + p-hydroxyphenylpyruvate  (cytosol)
   Genes: ERIC2_RS06610

13. prephenate hydro-lyase (decarboxylating; phenylpyruvate-forming), EC 4.2.1.51, 4.2.1.91
   H+ + Prephenate -> H2O + CO2 + Phenylpyruvate  (cytosol)
   Genes: ERIC2_RS13450

14. L-arogenate:2-oxoglutarate aminotransferase, EC 2.6.1.57, 2.6.1.78
   Oxaloacetate + Pretyrosine <-> L-Aspartate + Prephenate  (cytosol)
   Genes: ERIC2_RS06605

15. chorismate pyruvate-lyase (amino-accepting; anthranilate-forming), EC 4.1.3.27
   NH3 + Chorismate -> H2O + Pyruvate + H+ + Anthranilate  (cytosol)
   Genes: ERIC2_RS18875 and ERIC2_RS06575

16. Shikimate:NADP+ 3-oxidoreductase, EC 1.1.1.25, 1.1.1.282
   NADP + Shikimate <-> NADPH + H+ + 3-Dehydroshikimate  (cytosol)
   Genes: ERIC2_RS04890

17. Phosphoenolpyruvate:D-erythrose-4-phosphate C-(1-carboxyvinyl)transferase (phosphate hydrolysing, 2-carboxy-2-oxoethyl-forming), EC 2.5.1.54, 4.1.2.15
   H2O + Phosphoenolpyruvate + D-Erythrose4-phosphate -> Phosphate + DAHP  (cytosol)
   Genes: ERIC2_RS09575

18. 2-Dehydro-3-deoxy-D-arabino-heptonate 7-phosphate phosphate-lyase (cyclyzing), EC 4.2.3.4
   DAHP -> Phosphate + 5-Dehydroquinate  (cytosol)
   Genes: ERIC2_RS06560

19. 3-Dehydroquinate hydro-lyase, EC 4.2.1.10
   5-Dehydroquinate -> H2O + 3-Dehydroshikimate  (cytosol)
   Genes: ERIC2_RS15820

Genes: ERIC2_RS06595, ERIC2_RS06600, ERIC2_RS11055, ERIC2_RS06610, ERIC2_RS06560, ERIC2_RS18875, ERIC2_RS06575, ERIC2_RS06565, ERIC2_RS04890, ERIC2_RS13450, ERIC2_RS06555, ERIC2_RS06605, ERIC2_RS06590, ERIC2_RS06580, ERIC2_RS11040, ERIC2_RS15820, ERIC2_RS09575, ERIC2_RS06585